# Nucleotide metabolism - Veillonella rogosae
KEGG pathway vrg01232
Organism: Veillonella rogosae (Prokaryotes > Bacteria > other Bacillota > Veillonella)
Genes are placed on KEGG's reference pathway by orthology. The organism may not use every step.
Class: Pathway map

Deoxyribonucleotide biosynthesis, ADP/GDP/CDP/UDP => dATP/dGTP/dCTP/dUTP (module M00053, complete in this genome)
1) ADP => dADP. dADP + Thioredoxin disulfide + H2O <=> Thioredoxin + ADP (R02017, EC 1.17.4.1). Catalysed by ribonucleoside-diphosphate reductase alpha chain: OKW85_08575; ribonucleoside-diphosphate reductase beta chain: OKW85_08580.
2) dADP <=> dATP. ATP + dADP <=> ADP + dATP (R01137, EC 2.7.4.6). Catalysed by nucleoside-diphosphate kinase: ndk (OKW85_04955).
3) New starting compound: GDP => dGDP. dGDP + Thioredoxin disulfide + H2O <=> GDP + Thioredoxin (R02019, EC 1.17.4.1). Catalysed by ribonucleoside-diphosphate reductase alpha chain: OKW85_08575; ribonucleoside-diphosphate reductase beta chain: OKW85_08580.
4) dGDP <=> dGTP. ATP + dGDP <=> ADP + dGTP (R01857, EC 2.7.4.6). Catalysed by nucleoside-diphosphate kinase: ndk.
5) New starting compound: CDP => dCDP. dCDP + Thioredoxin disulfide + H2O <=> Thioredoxin + CDP (R02024, EC 1.17.4.1). Catalysed by ribonucleoside-diphosphate reductase alpha chain: OKW85_08575; ribonucleoside-diphosphate reductase beta chain: OKW85_08580.
6) dCDP <=> dCTP. ATP + dCDP <=> ADP + dCTP (R02326, EC 2.7.4.6). Catalysed by nucleoside-diphosphate kinase: ndk.
7) New starting compound: UDP <=> dUDP. dUDP + Thioredoxin disulfide + H2O <=> Thioredoxin + UDP (R02018, EC 1.17.4.1). Catalysed by ribonucleoside-diphosphate reductase alpha chain: OKW85_08575; ribonucleoside-diphosphate reductase beta chain: OKW85_08580.
8) dUDP <=> dUTP. ATP + dUDP <=> ADP + dUTP (R02331, EC 2.7.4.6). Catalysed by nucleoside-diphosphate kinase: ndk.

Pyrimidine deoxyribonucleotide biosynthesis, UDP => dTTP (module M00938, complete in this genome)
1) UDP <=> dUDP. Reaction R02018 (OKW85_08575, OKW85_08580), as in step 7 of module M00053.
2) dUDP <=> dUTP. Reaction R02331 (ndk), as in step 8 of module M00053.
3) dUTP => dUMP. dUTP + H2O <=> dUMP + Diphosphate (R02100, EC 3.6.1.23). Catalysed by dUTP diphosphatase: dut (OKW85_05640).
4) dUMP => dTMP. dUMP + 5,10-Methylenetetrahydrofolate <=> Dihydrofolate + dTMP (R02101, EC 2.1.1.45). Catalysed by thymidylate synthase: OKW85_07255.
5) dTMP => dTDP. ATP + dTMP <=> ADP + dTDP (R02094, EC 2.7.4.9). Catalysed by dTMP kinase: OKW85_06425.
6) dTDP <=> dTTP. ATP + dTDP <=> ADP + dTTP (R02093, EC 2.7.4.6). Catalysed by nucleoside-diphosphate kinase: ndk.

Guanine ribonucleotide biosynthesis, IMP => GDP,GTP (module M00050, complete in this genome)
1) IMP => Xanthosine 5'-phosphate. IMP + NAD+ + H2O <=> Xanthosine 5'-phosphate + NADH + H+ (R01130, EC 1.1.1.205). Catalysed by IMP dehydrogenase: guaB (OKW85_04190).
2) Xanthosine 5'-phosphate => GMP. ATP + Xanthosine 5'-phosphate + Ammonia <=> AMP + Diphosphate + GMP (R01230, EC 6.3.5.2). Catalysed by GMP synthase (glutamine-hydrolysing): guaA (OKW85_00990). Alternatively: ATP + Xanthosine 5'-phosphate + L-Glutamine + H2O <=> AMP + Diphosphate + GMP + L-Glutamate (R01231, EC 6.3.5.2). Catalysed by GMP synthase (glutamine-hydrolysing): guaA.
3) GMP <=> GDP. ATP + GMP <=> ADP + GDP (R00332, EC 2.7.4.8). Catalysed by guanylate kinase: gmk (OKW85_05255).
4) GDP <=> GTP. ATP + GDP <=> ADP + GTP (R00330, EC 2.7.4.6). Catalysed by nucleoside-diphosphate kinase: ndk.

Pyrimidine ribonucleotide biosynthesis, UMP => UDP/UTP,CDP/CTP (module M00052, complete in this genome)
1) UMP <=> UDP. ATP + UMP <=> ADP + UDP (R00158, EC 2.7.4.22). Catalysed by uridylate kinase: pyrH (OKW85_05170).
2) UDP <=> UTP. ATP + UDP <=> ADP + UTP (R00156, EC 2.7.4.6). Catalysed by nucleoside-diphosphate kinase: ndk.
3) UTP => CTP. ATP + UTP + Ammonia <=> ADP + Orthophosphate + CTP (R00571, EC 6.3.4.2). Catalysed by CTP synthase: OKW85_08320. Alternatively: ATP + UTP + L-Glutamine + H2O <=> ADP + Orthophosphate + CTP + L-Glutamate (R00573, EC 6.3.4.2). Catalysed by CTP synthase: OKW85_08320.
4) CTP <=> CDP. ATP + CDP <=> ADP + CTP (R00570, EC 2.7.4.6). Catalysed by nucleoside-diphosphate kinase: ndk.

Adenine ribonucleotide biosynthesis, IMP => ADP,ATP (module M00049, complete in this genome)
1) IMP => N6-(1,2-Dicarboxyethyl)-AMP. GTP + IMP + L-Aspartate <=> GDP + Orthophosphate + N6-(1,2-Dicarboxyethyl)-AMP (R01135, EC 6.3.4.4). Catalysed by adenylosuccinate synthase: OKW85_09570.
2) N6-(1,2-Dicarboxyethyl)-AMP => AMP. N6-(1,2-Dicarboxyethyl)-AMP <=> Fumarate + AMP (R01083, EC 4.3.2.2). Catalysed by adenylosuccinate lyase: purB (OKW85_09585).
3) AMP <=> ADP. ATP + AMP <=> 2 ADP (R00127, EC 2.7.4.3). Catalysed by adenylate kinase: OKW85_07675.
4) ADP <=> ATP. ATP + NDP <=> ADP + Nucleoside triphosphate (R00331, EC 2.7.4.6). Catalysed by nucleoside-diphosphate kinase: ndk.

Adenine ribonucleotide degradation, AMP => Urate (module M00958, partly present)
1) AMP => IMP. Reaction R00181. No gene is listed for this step.
2) IMP => Inosine. IMP + H2O <=> Inosine + Orthophosphate (R01126, EC 3.1.3.5). Catalysed by 5'/3'-nucleotidase: surE (OKW85_04215).
3) From the substrate of step 1: AMP => Adenosine. AMP + H2O <=> Adenosine + Orthophosphate (R00183, EC 3.1.3.5). Catalysed by 5'/3'-nucleotidase: surE.
4) Adenosine => Inosine. Adenosine + H2O <=> Inosine + Ammonia (R01560, EC 3.5.4.4). Catalysed by purine-nucleoside/S-methyl-5'-thioadenosine phosphorylase / adenosine deaminase: OKW85_07440.
5) Inosine <=> Hypoxanthine. Inosine + Orthophosphate <=> Hypoxanthine + alpha-D-Ribose 1-phosphate (R01863, EC 2.4.2.1). Catalysed by purine-nucleoside/S-methyl-5'-thioadenosine phosphorylase / adenosine deaminase: OKW85_07440.
6) Hypoxanthine => Xanthine. Reaction R01768 or R01769. No gene is listed for this step.
7) Xanthine => Urate. Reaction R02103 or R02107. No gene is listed for this step.

Guanine ribonucleotide degradation, GMP => Urate (module M00959, partly present)
1) GMP => Guanosine. GMP + H2O <=> Guanosine + Orthophosphate (R01227, EC 3.1.3.5). Catalysed by 5'/3'-nucleotidase: surE.
2) Guanosine <=> Guanine. Guanosine + Orthophosphate <=> Guanine + alpha-D-Ribose 1-phosphate (R02147, EC 2.4.2.1). Catalysed by purine-nucleoside/S-methyl-5'-thioadenosine phosphorylase / adenosine deaminase: OKW85_07440.
3) Guanine => Xanthine. Guanine + H2O <=> Xanthine + Ammonia (R01676, EC 3.5.4.3). Catalysed by guanine deaminase: guaD (OKW85_06925).
4) Xanthine => Urate. Reaction R02103 or R02107. No gene is listed for this step.

Further reactions
- Adenine => Hypoxanthine. Adenine + H2O <=> Hypoxanthine + Ammonia (R01244, EC 3.5.4.2). Catalysed by adenine deaminase: ade (OKW85_05615).
- Hypoxanthine => IMP. IMP + Diphosphate <=> Hypoxanthine + 5-Phospho-alpha-D-ribose 1-diphosphate (R01132, EC 2.4.2.8). Catalysed by hypoxanthine phosphoribosyltransferase: hpt (OKW85_06980).
- GMP => IMP. IMP + Ammonia + NADP+ <=> GMP + NADPH + H+ (R01134, EC 1.7.1.7). Catalysed by GMP reductase: OKW85_02790.
- dGTP => Deoxyguanosine. dGTP + H2O <=> Deoxyguanosine + Triphosphate (R01856, EC 3.1.5.1). Catalysed by dGTPase: OKW85_04170.
- dGMP => Deoxyguanosine. dGMP + H2O <=> Deoxyguanosine + Orthophosphate (R01968, EC 3.1.3.5, 3.1.3.89). Catalysed by 5'/3'-nucleotidase: surE; 5'-deoxynucleotidase: yfbR (OKW85_01500).
- Guanine => GMP. GMP + Diphosphate <=> Guanine + 5-Phospho-alpha-D-ribose 1-diphosphate (R01229, EC 2.4.2.22, 2.4.2.8). Catalysed by hypoxanthine phosphoribosyltransferase: hpt; xanthine phosphoribosyltransferase: OKW85_01895.
- dGMP <=> dGDP. ATP + dGMP <=> ADP + dGDP (R02090, EC 2.7.4.8). Catalysed by guanylate kinase: gmk.
- Uracil => UMP. UMP + Diphosphate <=> Uracil + 5-Phospho-alpha-D-ribose 1-diphosphate (R00966, EC 2.4.2.9). Catalysed by uracil phosphoribosyltransferase: upp (OKW85_03990); pyrimidine operon attenuation protein / uracil phosphoribosyltransferase: pyrR (OKW85_03150).
- UMP => Uridine. UMP + H2O <=> Uridine + Orthophosphate (R00963, EC 3.1.3.5). Catalysed by 5'/3'-nucleotidase: surE.
- Uridine <=> Uracil. Uridine + Orthophosphate <=> Uracil + alpha-D-Ribose 1-phosphate (R01876, EC 2.4.2.2). Catalysed by pyrimidine-nucleoside phosphorylase: OKW85_02145.
- CMP => Cytidine. CMP + H2O <=> Cytidine + Orthophosphate (R00511, EC 3.1.3.5). Catalysed by 5'/3'-nucleotidase: surE.
- CMP <=> CDP. ATP + CMP <=> ADP + CDP (R00512, EC 2.7.4.25). Catalysed by CMP/dCMP kinase: cmk (OKW85_05315).
- Cytidine => Uridine. Cytidine + H2O <=> Uridine + Ammonia (R01878, EC 3.5.4.5). Catalysed by cytidine deaminase: OKW85_02150.
- Cytidine <=> Cytosine. Cytidine + Orthophosphate <=> Cytosine + alpha-D-Ribose 1-phosphate (R02296, EC 2.4.2.2). Catalysed by pyrimidine-nucleoside phosphorylase: OKW85_02145.
- dCMP => dUMP. dCMP + H2O <=> dUMP + Ammonia (R01663, EC 3.5.4.12). Catalysed by dCMP deaminase: OKW85_04635.
- dUMP => dUDP. ATP + dUMP <=> ADP + dUDP (R02098, EC 2.7.4.9). Catalysed by dTMP kinase: OKW85_06425.
- dUMP => Deoxyuridine. dUMP + H2O <=> Deoxyuridine + Orthophosphate (R02102, EC 3.1.3.5, 3.1.3.89). Catalysed by 5'/3'-nucleotidase: surE; 5'-deoxynucleotidase: yfbR.
- dCMP => Deoxycytidine. dCMP + H2O <=> Deoxycytidine + Orthophosphate (R01664, EC 3.1.3.5, 3.1.3.89). Catalysed by 5'/3'-nucleotidase: surE; 5'-deoxynucleotidase: yfbR.
- dCMP <=> dCDP. ATP + dCMP <=> ADP + dCDP (R01665, EC 2.7.4.25). Catalysed by CMP/dCMP kinase: cmk.
- Deoxycytidine => Deoxyuridine. Deoxycytidine + H2O <=> Deoxyuridine + Ammonia (R02485, EC 3.5.4.5). Catalysed by cytidine deaminase: OKW85_02150.
- dTMP => Thymidine. dTMP + H2O <=> Thymidine + Orthophosphate (R01569, EC 3.1.3.5, 3.1.3.89). Catalysed by 5'/3'-nucleotidase: surE; 5'-deoxynucleotidase: yfbR.
- Thymidine <=> Thymine. Thymidine + Orthophosphate <=> Thymine + 2-Deoxy-D-ribose 1-phosphate (R01570, EC 2.4.2.2). Catalysed by pyrimidine-nucleoside phosphorylase: OKW85_02145.
- dTTP => dTMP. dTTP + H2O <=> dTMP + Diphosphate (R11323, EC 3.6.1.9, 3.6.1.-). Catalysed by nucleoside triphosphate diphosphatase: mazG (OKW85_02480); nucleoside triphosphate pyrophosphatase: OKW85_03180.
- Adenosine <=> Adenine. Adenosine + Orthophosphate <=> Adenine + alpha-D-Ribose 1-phosphate (R01561, EC 2.4.2.1). Catalysed by purine-nucleoside/S-methyl-5'-thioadenosine phosphorylase / adenosine deaminase: OKW85_07440.
- Xanthine => Xanthosine 5'-phosphate. Xanthosine 5'-phosphate + Diphosphate <=> Xanthine + 5-Phospho-alpha-D-ribose 1-diphosphate (R02142, EC 2.4.2.22, 2.4.2.8). Catalysed by hypoxanthine phosphoribosyltransferase: hpt; xanthine phosphoribosyltransferase: OKW85_01895.
- Xanthosine 5'-phosphate => Xanthosine. Xanthosine 5'-phosphate + H2O <=> Xanthosine + Orthophosphate (R02719, EC 3.1.3.5). Catalysed by 5'/3'-nucleotidase: surE.
- ATP => AMP. ATP + H2O <=> AMP + Diphosphate (R00087, EC 3.6.1.9). Catalysed by nucleoside triphosphate diphosphatase: mazG.
- ATP => dATP. ATP + Formate <=> dATP + CO2 + H2O (R11634, EC 1.1.98.6). Catalysed by ribonucleoside-triphosphate reductase (formate): nrdD (OKW85_06045).
- GTP => GMP. GTP + H2O <=> GMP + Diphosphate (R00426, EC 3.6.1.9). Catalysed by nucleoside triphosphate diphosphatase: mazG.
- GTP => dGTP. GTP + Formate <=> dGTP + CO2 + H2O (R11633, EC 1.1.98.6). Catalysed by ribonucleoside-triphosphate reductase (formate): nrdD.
- UTP => UMP. UTP + H2O <=> UMP + Diphosphate (R00662, EC 3.6.1.9, 3.6.1.-). Catalysed by nucleoside triphosphate diphosphatase: mazG; nucleoside triphosphate pyrophosphatase: OKW85_03180.
- UTP => dUTP. UTP + Formate <=> dUTP + CO2 + H2O (R11635, EC 1.1.98.6). Catalysed by ribonucleoside-triphosphate reductase (formate): nrdD.
- CTP => CMP. CTP + H2O <=> CMP + Diphosphate (R00515, EC 3.6.1.9, 3.6.1.-). Catalysed by nucleoside triphosphate diphosphatase: mazG; nucleoside triphosphate pyrophosphatase: OKW85_03180.
- CTP => dCTP. CTP + Formate <=> dCTP + CO2 + H2O (R11636, EC 1.1.98.6). Catalysed by ribonucleoside-triphosphate reductase (formate): nrdD.
- XTP => Xanthosine 5'-phosphate. XTP + H2O <=> Xanthosine 5'-phosphate + Diphosphate (R02720, EC 3.6.1.66). Catalysed by XTP/dITP diphosphohydrolase: OKW85_02295.
- dIDP <=> dITP. ATP + dIDP <=> ADP + dITP (R03530, EC 2.7.4.6). Catalysed by nucleoside-diphosphate kinase: ndk.
- dITP => 2'-Deoxyinosine 5'-phosphate. dITP + H2O <=> 2'-Deoxyinosine 5'-phosphate + Diphosphate (R03531, EC 3.6.1.66). Catalysed by XTP/dITP diphosphohydrolase: OKW85_02295.
- 2'-Deoxyinosine 5'-phosphate => Deoxyinosine. 2'-Deoxyinosine 5'-phosphate + H2O <=> Deoxyinosine + Orthophosphate (R12958, EC 3.1.3.5, 3.1.3.89). Catalysed by 5'/3'-nucleotidase: surE; 5'-deoxynucleotidase: yfbR.
- IDP <=> ITP. ATP + IDP <=> ADP + ITP (R00722, EC 2.7.4.6). Catalysed by nucleoside-diphosphate kinase: ndk.
- dAMP <=> dADP. ATP + dAMP <=> ADP + dADP (R01547, EC 2.7.4.3). Catalysed by adenylate kinase: OKW85_07675.
- dAMP => Deoxyadenosine. dAMP + H2O <=> Deoxyadenosine + Orthophosphate (R02088, EC 3.1.3.5, 3.1.3.89). Catalysed by 5'/3'-nucleotidase: surE; 5'-deoxynucleotidase: yfbR.

Modules complete in this genome
- Adenine ribonucleotide biosynthesis, IMP => ADP,ATP (M00049)
- Guanine ribonucleotide biosynthesis, IMP => GDP,GTP (M00050)
- Pyrimidine ribonucleotide biosynthesis, UMP => UDP/UTP,CDP/CTP (M00052)
- Deoxyribonucleotide biosynthesis, ADP/GDP/CDP/UDP => dATP/dGTP/dCTP/dUTP (M00053)
- Pyrimidine deoxyribonucleotide biosynthesis, UDP => dTTP (M00938)
